Transport, ABC system in an organism or community that the file does not name
Subsystem of SRR9220169.asm1 (Gibbons-Lab/2021_microbiome_course_data), a genome-scale metabolic model of an organism or community that the file does not name. It holds 4 reactions and 4 genes.
The model file names no subsystems; reactions are grouped by the subsystem or pathway that their identifiers have in BiGG, VMH, KEGG or MetaCyc, so a group may be only a fragment of its pathway.

- 4-Aminobutanoate [periplasm] + ATP [cytosol] + H2O [cytosol] → 4-Aminobutanoate [cytosol] + ADP [cytosol] + H+ [cytosol] + Phosphate [cytosol]. GABA transport via ABC system  periplasm, encoded by k141_29_332.
- 5-Aminopentanoate [periplasm] + ATP [cytosol] + H2O [cytosol] → 5-Aminopentanoate [cytosol] + ADP [cytosol] + H+ [cytosol] + Phosphate [cytosol]. D amino valeric acid transport via ABC system  periplasm, encoded by k141_57_16.
- ATP [cytosol] + H2O [cytosol] + Phenylacetaldehyde [periplasm] → ADP [cytosol] + H+ [cytosol] + Phenylacetaldehyde [cytosol] + Phosphate [cytosol]. Phenylacetaldehyde transport via ABC system  periplasm, encoded by k141_29_156.
- ATP [cytosol] + H2O [cytosol] + Urea [periplasm] → ADP [cytosol] + H+ [cytosol] + Phosphate [cytosol] + Urea [cytosol]. Urea transport via ABC system (periplasm), encoded by k141_29_290.

Genes: k141_29_332, k141_57_16, k141_29_156, k141_29_290